A KEGG organism pathway
Organism: Haloarcula hispanica ATCC 33960 (Prokaryotes > Archaea > Methanobacteriota > Haloarcula)
Genes are placed on KEGG's reference pathway by orthology. The organism may not use every step.

[Reactions]
* L-Tryptophan => Indole. L-Tryptophan + H2O <=> Indole + Pyruvate + Ammonia (R00673, EC 4.1.99.1). Catalysed by tryptophanase: tnaA (HAH_2872).
* 3-Hydroxyanthranilate => Cinnavalininate. 2 3-Hydroxyanthranilate + 4 Oxygen <=> Cinnavalininate + 2 Superoxide + 2 Hydrogen peroxide + 2 H+ (R02670, EC 1.11.1.21). Catalysed by catalase-peroxidase: katG (HAH_1773).
* Indole-3-acetaldehyde => Indole-3-acetate. Indole-3-acetaldehyde + NAD+ + H2O <=> Indole-3-acetate + NADH + H+ (R02678, EC 1.2.1.3). Catalysed by aldehyde dehydrogenase (NAD+): aldY1 (HAH_0949), aldY4 (HAH_2483), aldY2 (HAH_2904), aldY5 (HAH_4360).
* (Indol-3-yl)acetamide => Indole-3-acetate. (Indol-3-yl)acetamide + H2O <=> Indole-3-acetate + Ammonia (R03096, EC 3.5.1.4). Catalysed by amidase: HAH_4420.
* 3-Indoleacetonitrile => Indole-3-acetate. 3-Indoleacetonitrile + 2 H2O <=> Indole-3-acetate + Ammonia (R03093, EC 3.5.5.1). Catalysed by nitrilase: nit2 (HAH_5207).
* 2-Oxoadipate => Glutaryl-CoA. 2-Oxoadipate + CoA + NAD+ <=> Glutaryl-CoA + CO2 + NADH + H+ (R01933, EC 1.2.1.-). Catalysed by dihydrolipoyl dehydrogenase: pdhD1 (HAH_0213), pdhD3 (HAH_4312).
* Glutaryl-CoA => Crotonoyl-CoA. Glutaryl-CoA + Electron-transferring flavoprotein <=> Crotonoyl-CoA + Reduced electron-transferring flavoprotein + CO2 (R02488, EC 1.3.8.6). Catalysed by glutaryl-CoA dehydrogenase: gcdH (HAH_2482).
* Acetoacetyl-CoA => Acetyl-CoA. 2 Acetyl-CoA <=> CoA + Acetoacetyl-CoA (R00238, EC 2.3.1.9). Catalysed by acetyl-CoA C-acetyltransferase: yqeF (HAH_0717), acaB3 (HAH_1533), acaB4 (HAH_1562), acaB2 (HAH_4356), acaB1 (HAH_4385).
* 5-Hydroxyindoleacetaldehyde => 5-Hydroxyindoleacetate. 5-Hydroxyindoleacetaldehyde + NAD+ + H2O <=> 5-Hydroxyindoleacetate + H+ + NADH (R04903, EC 1.2.1.3). Catalysed by aldehyde dehydrogenase (NAD+): aldY1, aldY4, aldY2, aldY5.

The pathway described above: Tryptophan metabolism - Haloarcula hispanica ATCC 33960
KEGG pathway hhi00380
Class: Metabolism > Amino acid metabolism
